AGORA2 Lactobacillus crispatus 214 1: Vitamin B6 metabolism
Organism: Lactobacillus crispatus 214 1
9 reactions and 4 genes.
Reactions are grouped by the subsystem they have in other AGORA2 strains.

1. 4-Hydroxy-L-threonine synthase (4HTHRS), EC 4.2.3.1
   Water + O-Phospho-4-hydroxy-L-threonine → 4-Hydroxy-L-threonine + hydrogenphosphate  (cytoplasm)
   Genes: HMPREF0891_RS02285
   MetaNetX MNXR239

2. Erythrose 4-phosphate dehydrogenase (E4PD), EC 1.2.1.72
   D-Erythrose 4-phosphate + Water + Nicotinamide adenine dinucleotide ⇌ 4-Phospho-D-erythronate + 2 proton + Nicotinamide adenine dinucleotide - reduced  (cytoplasm)
   Genes: HMPREF0891_RS02025
   MetaNetX MNXR1822

3. Pyridoxine biosynthesis glutamine amidotransferase (PLPS), EC 2.4.2.-
   Glyceraldehyde 3-phosphate + L-glutamine + D-ribulose 5-phosphate(2-) → L-glutamate + 3 Water + proton + hydrogenphosphate + Pyridoxal 5-phosphate  (cytoplasm)
   MetaNetX MNXR79873

4. Pyridoxamine Kinase (PYDAMK), EC 2.7.1.35
   ATP + Pyridoxamine → ADP + proton + Pyridoxamine 5-phosphate  (cytoplasm)
   Genes: HMPREF0891_RS05420
   Rhea 25107; KEGG R02493; MetaNetX MNXR103357

5. Pyridoxamine 5-Phosphate Oxidase (PYAM5POr), EC 1.4.3.5
   Water + O2 + Pyridoxamine 5-phosphate → Hydrogen peroxide + Ammonium + Pyridoxal 5-phosphate  (cytoplasm)
   Genes: HMPREF0891_RS10225
   MetaNetX MNXR84084

6. Pyridoxal Kinase (PYDXK), EC 2.7.1.35
   ATP + Pyridoxal → ADP + proton + Pyridoxal 5-phosphate  (cytoplasm)
   Genes: HMPREF0891_RS05420
   Rhea 10227; KEGG R00174; MetaNetX MNXR103361

7. Pyridoxine Kinase (PYDXNK), EC 2.7.1.35
   ATP + Pyridoxine → ADP + proton + Pyridoxine 5-phosphate  (cytoplasm)
   Genes: HMPREF0891_RS05420
   Rhea 25111; KEGG R01909; MetaNetX MNXR103362

8. Pyridoxine 5-Phosphate Oxidase (PDX5PO), EC 1.4.3.5
   O2 + Pyridoxine 5-phosphate → Hydrogen peroxide + Pyridoxal 5-phosphate  (cytoplasm)
   Genes: HMPREF0891_RS10225
   MetaNetX MNXR4138

9. pyridoxine 5-phosphate oxidase (anaerboic (PDX5PO2), EC 1.4.3.5
   Nicotinamide adenine dinucleotide + Pyridoxine 5-phosphate → proton + Nicotinamide adenine dinucleotide - reduced + Pyridoxal 5-phosphate  (cytoplasm)